Peptide metabolism in Klebsiella pneumoniae DMC0526
Subsystem of AGORA2 Klebsiella pneumoniae DMC0526, a genome-scale metabolic model of Klebsiella pneumoniae DMC0526, version 2.01. It holds 18 reactions and 9 genes.
Reactions are grouped by the subsystem they have in other AGORA2 strains.

1. Hydrolysis of L-alanyl-L-aspartate, EC 3.4.11.23
   L-alanyl-L-aspartate + H2O <=> L-alanine + L-aspartate  (cytoplasm)
   Genes: HK54_RS22970 or WP_002904806.1 or HK54_RS18075 or HK54_RS13440 or HK54_RS19205 or HK54_RS19830 or HK54_RS20525 or WP_002913953.1 or HK54_RS22105 or HK54_RS20525

2. Hydrolysis of L-alanyl-L-glutamine, EC 3.4.11.23
   L-alanyl-L-glutamine + H2O <=> L-alanine + L-glutamine  (cytoplasm)
   Genes: HK54_RS22970 or WP_002904806.1 or HK54_RS18075 or HK54_RS13440 or HK54_RS19205 or HK54_RS19830 or HK54_RS20525 or WP_002913953.1 or HK54_RS22105 or HK54_RS20525

3. Hydrolysis of L-alanyl-L-glutamate, EC 3.4.11.23
   L-alanyl-L-glutamate + H2O <=> L-alanine + L-glutamate  (cytoplasm)
   Genes: WP_002904806.1 or HK54_RS22970 or HK54_RS18075 or HK54_RS13440 or HK54_RS19205 or HK54_RS19830 or HK54_RS20525 or HK54_RS22105 or WP_002913953.1 or HK54_RS20525

4. Hydrolysis of L-alanylglycine, EC 3.4.11.23
   L-alanylglycine + H2O <=> L-alanine + Glycine  (cytoplasm)
   Genes: WP_002904806.1 or HK54_RS22970 or HK54_RS18075 or HK54_RS13440 or HK54_RS19205 or HK54_RS19830 or HK54_RS20525 or WP_002913953.1 or HK54_RS22105 or HK54_RS20525

5. Hydrolysis of L-alanyl-L-histidine, EC 3.4.11.23
   L-alanyl-L-histidine + H2O <=> L-alanine + L-histidine  (cytoplasm)
   Genes: WP_002904806.1 or HK54_RS22970 or HK54_RS18075 or HK54_RS13440 or HK54_RS19205 or HK54_RS19830 or HK54_RS20525 or HK54_RS22105 or WP_002913953.1 or HK54_RS20525

6. Hydrolysis of L-alanyl-L-leucine, EC 3.4.11.23
   L-alanyl-L-leucine + H2O <=> L-alanine + L-leucine  (cytoplasm)
   Genes: HK54_RS22970 or WP_002904806.1 or HK54_RS18075 or HK54_RS13440 or HK54_RS19205 or HK54_RS19830 or HK54_RS20525 or HK54_RS22105 or WP_002913953.1 or HK54_RS20525

7. Hydrolysis of L-alanyl-L-threonine, EC 3.4.11.23
   L-alanyl-L-threonine + H2O <=> L-alanine + L-threonine  (cytoplasm)
   Genes: HK54_RS18075 or HK54_RS22970 or WP_002904806.1 or HK54_RS13440 or HK54_RS19205 or HK54_RS19830 or HK54_RS20525 or HK54_RS22105 or WP_002913953.1 or HK54_RS20525

8. Hydrolysis of L-methionyl-L-alanine, EC 3.4.11.23
   H2O + L-methionyl-L-alanine <=> L-alanine + L-methionine  (cytoplasm)
   Genes: HK54_RS18075 or WP_002904806.1 or HK54_RS22970 or HK54_RS13440 or HK54_RS19205 or HK54_RS19830 or HK54_RS20525 or HK54_RS22105 or WP_002913953.1 or HK54_RS20525

9. Hydrolysis of Glycyl-L-methionine, EC 3.4.11.23
   Glycyl-L-methionine + H2O <=> Glycine + L-methionine  (cytoplasm)
   Genes: WP_002904806.1 or HK54_RS22970 or HK54_RS18075 or HK54_RS13440 or HK54_RS19205 or HK54_RS19830 or HK54_RS20525 or WP_002913953.1 or HK54_RS22105 or HK54_RS20525

10. Hydrolysis of Glycyl-L-asparagine, EC 3.4.11.23
   Glycyl-L-asparagine + H2O <=> L-asparagine + Glycine  (cytoplasm)
   Genes: HK54_RS18075 or HK54_RS22970 or WP_002904806.1 or HK54_RS13440 or HK54_RS19205 or HK54_RS19830 or HK54_RS20525 or HK54_RS22105 or WP_002913953.1 or HK54_RS20525

11. Hydrolysis of Glycyl-L-aspartate, EC 3.4.11.23
   Glycyl-L-aspartate + H2O <=> L-aspartate + Glycine  (cytoplasm)
   Genes: WP_002904806.1 or HK54_RS22970 or HK54_RS18075 or HK54_RS13440 or HK54_RS19205 or HK54_RS19830 or HK54_RS20525 or HK54_RS22105 or WP_002913953.1 or HK54_RS20525

12. Hydrolysis of Glycyl-L-glutamine, EC 3.4.11.23
   Glycyl-L-glutamine + H2O <=> L-glutamine + Glycine  (cytoplasm)
   Genes: HK54_RS18075 or WP_002904806.1 or HK54_RS22970 or HK54_RS13440 or HK54_RS19205 or HK54_RS19830 or HK54_RS20525 or WP_002913953.1 or HK54_RS22105 or HK54_RS20525

13. Hydrolysis of Glycyl-L-glutamate, EC 3.4.11.23
   Glycyl-L-glutamate + H2O <=> L-glutamate + Glycine  (cytoplasm)
   Genes: HK54_RS22970 or WP_002904806.1 or HK54_RS18075 or HK54_RS13440 or HK54_RS19205 or HK54_RS19830 or HK54_RS20525 or WP_002913953.1 or HK54_RS22105 or HK54_RS20525

14. Hydrolysis of Glycylleucine, EC 3.4.11.2
   Glycylleucine + H2O <=> Glycine + L-leucine  (cytoplasm)
   Genes: HK54_RS22970 or WP_002904806.1 or HK54_RS18075 or HK54_RS13440 or HK54_RS19205 or HK54_RS19830 or HK54_RS20525 or HK54_RS22105 or WP_002913953.1 or HK54_RS20525

15. Hydrolysis of Glycylphenylalanine, EC 3.4.11.2
   Glycylphenylalanine + H2O <=> Glycine + L-phenylalanine  (cytoplasm)
   Genes: HK54_RS22970 or WP_002904806.1 or HK54_RS18075 or HK54_RS13440 or HK54_RS19205 or HK54_RS19830 or HK54_RS20525 or WP_002913953.1 or HK54_RS22105 or HK54_RS20525

16. Hydrolysis of Prolylglycine, EC 3.4.13.18
   Glycylproline + H2O <=> Glycine + L-proline  (cytoplasm)
   Genes: HK54_RS18075 or HK54_RS22970 or WP_002904806.1 or HK54_RS13440 or HK54_RS19205 or HK54_RS19830 or HK54_RS20525 or WP_002913953.1 or HK54_RS22105 or HK54_RS20525

17. Hydrolysis of Glycyl-L-tyrosine, EC 3.4.11.23
   Glycyl-L-tyrosine + H2O <=> Glycine + L-tyrosine  (cytoplasm)
   Genes: WP_002904806.1 or HK54_RS22970 or HK54_RS18075 or HK54_RS13440 or HK54_RS19205 or HK54_RS19830 or HK54_RS20525 or WP_002913953.1 or HK54_RS22105 or HK54_RS20525

18. Gly-Cys aminopeptidase
   Gly-Cys + H2O => L-cysteine + Glycine  (cytoplasm)
   Genes: HK54_RS18075 or HK54_RS22970 or WP_002904806.1 or HK54_RS13440 or HK54_RS19205 or HK54_RS19830 or HK54_RS20525 or HK54_RS22105 or WP_002913953.1 or HK54_RS20525